One subsystem of AGORA2 Paenibacillus sp GM2, a genome-scale metabolic model of Paenibacillus sp GM2, version 2.01: 19 reactions and 19 genes.
Reactions are grouped by the subsystem they have in other AGORA2 strains.

reaction | equation | compartment | EC | gene rule | PMID
L-aspartate oxidase | L-aspartate + H2O + O2 → Hydrogen peroxide + Ammonium + Oxaloacetate | cytoplasm | 1.4.3.16 | BN1360_RS03625 | -
L-aspartate oxidase | L-aspartate + Fumarate → H+ + Iminoaspartate + Succinate | cytoplasm | 1.4.3.16 | - | -
quinolinate synthase | Dihydroxyacetone phosphate + Iminoaspartate → 2 H2O + phosphate + quinolinate(2-) | cytoplasm | 4.1.99.- | BN1360_RS03630 | -
Nicotinate-Nucleotide Diphosphorylase (Carboxylating) | 2 H+ + 5-Phospho-alpha-D-ribose 1-diphosphate + quinolinate(2-) → CO2 + Nicotinate D-ribonucleotide + Diphosphate | cytoplasm | 2.4.2.19 | BN1360_RS03620 | -
Nicotinate-Nucleotide Adenylyltransferase | ATP + H+ + Nicotinate D-ribonucleotide → Deamino-NAD+ + Diphosphate | cytoplasm | 2.7.7.1, 2.7.7.18 | BN1360_RS22715 or BN1360_RS22825 | -
NAD synthase (nh3) | ATP + Deamino-NAD+ + Ammonium → AMP + H+ + NAD+ + Diphosphate | cytoplasm | 6.3.1.5, 6.3.5.1 | BN1360_RS22710 | -
Nicotinate-nucleotide dimethylbenzimidazole phosphoribosyltransferase | 5,6-Dimethylbenzimidazole + Nicotinate D-ribonucleotide → N1-(5-Phospho-alpha-D-ribosyl)-5,6-dimethylbenzimidazole + H+ + Nicotinate | cytoplasm | 2.4.2.21 | BN1360_RS11880 | -
nicotinic acid mononucleotide pyrophosphorylase | ATP + H2O + Nicotinate + 5-Phospho-alpha-D-ribose 1-diphosphate → ADP + Nicotinate D-ribonucleotide + phosphate + Diphosphate | cytoplasm | 6.3.4.21 | BN1360_RS15575 or BN1360_RS22720 | -
Nicotinate D-Ribonucleotide Phosphohydrolase | H2O + Nicotinate D-ribonucleotide → Nicotinate D-ribonucleoside + phosphate | cytoplasm | 3.1.3.-, 3.1.3.5 | BN1360_RS02705 | -
nucleotide phosphatase | H+ + Nicotinate + alpha-D-Ribose 1-phosphate ⇌ Nicotinate D-ribonucleoside + phosphate | cytoplasm | 2.4.2.1 | BN1360_RS20760 or BN1360_RS04365 or BN1360_RS24985 or BN1360_RS19900 | -
Nicotinamide-D-Ribonucleotide Amidohydrolase | H2O + NMN ⇌ Ammonium + Nicotinate D-ribonucleotide | cytoplasm | 3.5.1.42 | BN1360_RS15480 | -
NAPRTase | H+ + Nicotinate + 5-Phospho-alpha-D-ribose 1-diphosphate → Nicotinate D-ribonucleotide + Diphosphate | cytoplasm | 2.4.2.11 | BN1360_RS22720 or BN1360_RS15575 | -
L-aspartate oxidase | L-aspartate + O2 → Hydrogen peroxide + H+ + Iminoaspartate | cytoplasm | 1.4.3.16 | BN1360_RS03625 | -
NAD Kinase | ATP + NAD+ → ADP + H+ + NADP+ | cytoplasm | 2.7.1.23 | BN1360_RS00725 | -
NAD kinase (dTTP) | dTTP + NAD+ → dTDP + H+ + NADP+ | cytoplasm | 2.7.1.23 | BN1360_RS00725 | -
nicotinamide-nucleotide adenylyltransferase | ATP + H+ + NMN → NAD+ + Diphosphate | cytoplasm | 2.7.7.1, 2.7.7.18 | BN1360_RS22715 or BN1360_RS22825 | -
NADH peroxidase | Hydrogen peroxide + H+ + NADH → 2 H2O + NAD+ | cytoplasm | - | BN1360_RS07430 or BN1360_RS07435 | -
Purine-Nucleoside Phosphorylase | phosphate + N-Ribosylnicotinamide ⇌ H+ + Nicotinamide + alpha-D-Ribose 1-phosphate | cytoplasm | 2.4.2.-, 2.4.2.1 | BN1360_RS20760 or BN1360_RS04365 or BN1360_RS19900 or BN1360_RS24985 or BN1360_RS19900 or BN1360_RS20760 | -
nicotinamidase | H2O + Nicotinamide → Nicotinate + Ammonium | cytoplasm | 3.5.1.19 | BN1360_RS22725 | -

Subsystem: NAD metabolism